Pathway: Biosynthesis of nucleotide sugars - Proteus mirabilis CYPV1
KEGG pathway pvl01250
Organism: Proteus mirabilis CYPV1 (Prokaryotes > Bacteria > Enterobacteria > Proteus)
Projected from a reference pathway through KEGG orthologs, so not all of it need apply to this organism.
Only part of this genome's gene assignments is listed here.
Class: Pathway map

## UDP-MurNAc biosynthesis, Fru-6P => UDP-MurNAc (module M00995, complete in this genome)
1) D-Fructose 6-phosphate => D-Glucosamine 6-phosphate. L-Glutamine + D-Fructose 6-phosphate <=> L-Glutamate + D-Glucosamine 6-phosphate (R00768, EC 2.6.1.16). Catalysed by glutamine---fructose-6-phosphate transaminase (isomerizing): AOB99_16835.
2) D-Glucosamine 6-phosphate => alpha-D-Glucosamine 1-phosphate. alpha-D-Glucosamine 1-phosphate <=> D-Glucosamine 6-phosphate (R02060, EC 5.4.2.10). Catalysed by phosphoglucosamine mutase: glmM (AOB99_01505).
3) alpha-D-Glucosamine 1-phosphate => N-Acetyl-alpha-D-glucosamine 1-phosphate. Acetyl-CoA + alpha-D-Glucosamine 1-phosphate <=> CoA + N-Acetyl-alpha-D-glucosamine 1-phosphate (R05332, EC 2.3.1.157). Catalysed by bifunctional UDP-N-acetylglucosamine pyrophosphorylase / glucosamine-1-phosphate N-acetyltransferase: glmU (AOB99_16830).
4) N-Acetyl-alpha-D-glucosamine 1-phosphate => UDP-N-acetyl-alpha-D-glucosamine. UTP + N-Acetyl-alpha-D-glucosamine 1-phosphate <=> Diphosphate + UDP-N-acetyl-alpha-D-glucosamine (R00416, EC 2.7.7.23). Catalysed by bifunctional UDP-N-acetylglucosamine pyrophosphorylase / glucosamine-1-phosphate N-acetyltransferase: glmU.
5) UDP-N-acetyl-alpha-D-glucosamine => UDP-N-acetyl-3-(1-carboxyvinyl)-D-glucosamine. Phosphoenolpyruvate + UDP-N-acetyl-alpha-D-glucosamine <=> UDP-N-acetyl-3-(1-carboxyvinyl)-D-glucosamine + Orthophosphate (R00660, EC 2.5.1.7). Catalysed by UDP-N-acetylglucosamine 1-carboxyvinyltransferase: AOB99_02570.
6) UDP-N-acetyl-3-(1-carboxyvinyl)-D-glucosamine => UDP-N-acetylmuramate. UDP-N-acetylmuramate + NAD+ <=> UDP-N-acetyl-3-(1-carboxyvinyl)-D-glucosamine + NADH + H+ (R03191, EC 1.3.1.98). Catalysed by UDP-N-acetylmuramate dehydrogenase: murB (AOB99_00615). Alternatively: UDP-N-acetylmuramate + NADP+ <=> UDP-N-acetyl-3-(1-carboxyvinyl)-D-glucosamine + NADPH + H+ (R03192, EC 1.3.1.98). Catalysed by UDP-N-acetylmuramate dehydrogenase: murB.

## ADP-LDmanHep biosynthesis, sedoheptulose-7P => ADP-LDmanHep (module M00064, complete in this genome)
1) Sedoheptulose 7-phosphate <=> D-glycero-beta-D-manno-Heptose 7-phosphate (R05645, EC 5.3.1.28). Catalysed by D-sedoheptulose 7-phosphate isomerase: gmhA (AOB99_04470).
2) D-glycero-beta-D-manno-Heptose 7-phosphate => D-glycero-beta-D-manno-Heptose 1,7-bisphosphate. ATP + D-glycero-beta-D-manno-Heptose 7-phosphate <=> ADP + D-glycero-beta-D-manno-Heptose 1,7-bisphosphate (R05646, EC 2.7.1.167). Catalysed by D-beta-D-heptose 7-phosphate kinase / D-beta-D-heptose 1-phosphate adenosyltransferase: AOB99_13730.
3) D-glycero-beta-D-manno-Heptose 1,7-bisphosphate => D-glycero-beta-D-manno-Heptose 1-phosphate. D-glycero-beta-D-manno-Heptose 1,7-bisphosphate + H2O <=> D-glycero-beta-D-manno-Heptose 1-phosphate + Orthophosphate (R05647, EC 3.1.3.82). Catalysed by D-glycero-D-manno-heptose 1,7-bisphosphate phosphatase: AOB99_13230.
4) D-glycero-beta-D-manno-Heptose 1-phosphate => ADP-D-glycero-beta-D-manno-heptose. ATP + D-glycero-beta-D-manno-Heptose 1-phosphate <=> Diphosphate + ADP-D-glycero-beta-D-manno-heptose (R05644, EC 2.7.7.70). Catalysed by D-beta-D-heptose 7-phosphate kinase / D-beta-D-heptose 1-phosphate adenosyltransferase: AOB99_13730.
5) ADP-D-glycero-beta-D-manno-heptose <=> ADP-L-glycero-beta-D-manno-heptose (R05176, EC 5.1.3.20). Catalysed by ADP-L-glycero-D-manno-heptose 6-epimerase: rfaD (AOB99_00225).

## CMP-KDO biosynthesis, ribulose-5P => CMP-KDO (module M00063, complete in this genome)
1) D-Ribulose 5-phosphate => D-Arabinose 5-phosphate. D-Arabinose 5-phosphate <=> D-Ribulose 5-phosphate (R01530, EC 5.3.1.13). Catalysed by arabinose-5-phosphate isomerase: AOB99_02530.
2) D-Arabinose 5-phosphate => 3-Deoxy-D-manno-octulosonate 8-phosphate. 3-Deoxy-D-manno-octulosonate 8-phosphate + Orthophosphate <=> Phosphoenolpyruvate + D-Arabinose 5-phosphate + H2O (R03254, EC 2.5.1.55). Catalysed by 2-dehydro-3-deoxyphosphooctonate aldolase (KDO 8-P synthase): AOB99_07460.
3) 3-Deoxy-D-manno-octulosonate 8-phosphate => 3-Deoxy-D-manno-octulosonate. 3-Deoxy-D-manno-octulosonate 8-phosphate + H2O <=> 3-Deoxy-D-manno-octulosonate + Orthophosphate (R03350, EC 3.1.3.45). Catalysed by 3-deoxy-D-manno-octulosonate 8-phosphate phosphatase (KDO 8-P phosphatase): AOB99_02525.
4) 3-Deoxy-D-manno-octulosonate => CMP-3-deoxy-D-manno-octulosonate. CTP + 3-Deoxy-D-manno-octulosonate <=> Diphosphate + CMP-3-deoxy-D-manno-octulosonate (R03351, EC 2.7.7.38). Catalysed by 3-deoxy-manno-octulosonate cytidylyltransferase (CMP-KDO synthetase): AOB99_06000.

## Und-P-alpha-L-Ara4N biosynthesis, UDP-Glc => UDP-L-Ara4FN => Und-P-alpha-L-Ara4N (module M00761, complete in this genome)
1) UDP-glucose => UDP-glucuronate. UDP-glucose + H2O + 2 NAD+ <=> UDP-glucuronate + 2 NADH + 2 H+ (R00286, EC 1.1.1.22). Catalysed by UDPglucose 6-dehydrogenase: AOB99_00290.
2) UDP-glucuronate => UDP-L-Ara4O. UDP-glucuronate + NAD+ <=> UDP-L-Ara4O + CO2 + NADH + H+ (R07658, EC 1.1.1.305). Catalysed by UDP-4-amino-4-deoxy-L-arabinose formyltransferase / UDP-glucuronic acid dehydrogenase (UDP-4-keto-hexauronic acid decarboxylating): AOB99_07275.
3) UDP-L-Ara4O => UDP-L-Ara4N. UDP-L-Ara4O + L-Glutamate <=> UDP-L-Ara4N + 2-Oxoglutarate (R07659, EC 2.6.1.87). Catalysed by UDP-4-amino-4-deoxy-L-arabinose-oxoglutarate aminotransferase: AOB99_07265.
4) UDP-L-Ara4N => UDP-L-Ara4FN. 10-Formyltetrahydrofolate + UDP-L-Ara4N <=> Tetrahydrofolate + UDP-L-Ara4FN (R07660, EC 2.1.2.13). Catalysed by UDP-4-amino-4-deoxy-L-arabinose formyltransferase / UDP-glucuronic acid dehydrogenase (UDP-4-keto-hexauronic acid decarboxylating): AOB99_07275.
5) UDP-L-Ara4FN => Undecaprenyl phosphate alpha-L-Ara4FN. UDP-L-Ara4FN + di-trans,poly-cis-Undecaprenyl phosphate <=> Undecaprenyl phosphate alpha-L-Ara4FN + UDP (R07661, EC 2.4.2.53). Catalysed by undecaprenyl-phosphate 4-deoxy-4-formamido-L-arabinose transferase: AOB99_07270.
6) Undecaprenyl phosphate alpha-L-Ara4FN => Undecaprenyl phosphate alpha-L-Ara4N. Reaction R07662.

## dTDP-D-Fuc4NAc biosynthesis, Glc-1P => dTDP-D-Fuc4NAc (module M01025, complete in this genome)
1) D-Glucose 1-phosphate => dTDP-glucose. dTTP + D-Glucose 1-phosphate <=> Diphosphate + dTDP-glucose (R02328, EC 2.7.7.24). Catalysed by glucose-1-phosphate thymidylyltransferase: AOB99_01025.
2) dTDP-glucose => dTDP-4-oxo-6-deoxy-D-glucose. dTDP-glucose <=> dTDP-4-oxo-6-deoxy-D-glucose + H2O (R06513, EC 4.2.1.46). Catalysed by dTDP-glucose 4,6-dehydratase: AOB99_01020.
3) dTDP-4-oxo-6-deoxy-D-glucose => dTDP-4-amino-4,6-dideoxy-D-galactose. dTDP-4-amino-4,6-dideoxy-D-galactose + 2-Oxoglutarate <=> dTDP-4-oxo-6-deoxy-D-glucose + L-Glutamate (R04438, EC 2.6.1.59). Catalysed by dTDP-4-amino-4,6-dideoxygalactose transaminase: AOB99_01035.
4) dTDP-4-amino-4,6-dideoxy-D-galactose => dTDP-4-acetamido-4,6-dideoxy-alpha-D-galactose. Acetyl-CoA + dTDP-4-amino-4,6-dideoxy-D-galactose <=> CoA + dTDP-4-acetamido-4,6-dideoxy-alpha-D-galactose (R10142, EC 2.3.1.210). Catalysed by dTDP-4-amino-4,6-dideoxy-D-galactose acyltransferase: AOB99_01030.

## UDP-Gal biosynthesis, Gal => UDP-Gal (module M00554, complete in this genome)
1) alpha-D-Galactose => alpha-D-Galactose 1-phosphate. ATP + alpha-D-Galactose <=> ADP + alpha-D-Galactose 1-phosphate (R01092, EC 2.7.1.6). Catalysed by galactokinase: AOB99_11765.
2) alpha-D-Galactose 1-phosphate => UDP-alpha-D-galactose. UDP-glucose + alpha-D-Galactose 1-phosphate <=> D-Glucose 1-phosphate + UDP-alpha-D-galactose (R00955, EC 2.7.7.12). Catalysed by UDPglucose--hexose-1-phosphate uridylyltransferase: AOB99_11770.

## UDP-ManNAcA biosynthesis, UDP-GlcNAc => UDP-ManNAcA (module M01014, complete in this genome)
1) UDP-N-acetyl-alpha-D-glucosamine <=> UDP-N-acetyl-D-mannosamine (R00420, EC 5.1.3.14). Catalysed by UDP-N-acetylglucosamine 2-epimerase (non-hydrolysing): AOB99_01010.
2) UDP-N-acetyl-D-mannosamine => UDP-N-acetyl-D-mannosaminouronate. UDP-N-acetyl-D-mannosamine + 2 NAD+ + H2O <=> UDP-N-acetyl-D-mannosaminouronate + 2 NADH + 2 H+ (R03317, EC 1.1.1.336). Catalysed by UDP-N-acetyl-D-mannosaminuronic acid dehydrogenase: wecC (AOB99_01015).

## UDP-Glc biosynthesis, Glc => UDP-Glc (module M00549, partly present)
1) alpha-D-Glucose => alpha-D-Glucose 6-phosphate. Reaction R01786 or R02189.
2) alpha-D-Glucose 6-phosphate => D-Glucose 1-phosphate. D-Glucose 1-phosphate <=> alpha-D-Glucose 6-phosphate (R00959, EC 5.4.2.2). Catalysed by phosphoglucomutase: AOB99_05120.
3) D-Glucose 1-phosphate => UDP-glucose. UTP + D-Glucose 1-phosphate <=> Diphosphate + UDP-glucose (R00289, EC 2.7.7.9). Catalysed by UTP--glucose-1-phosphate uridylyltransferase: AOB99_09370, AOB99_16985.

## GDP-DDmanHep biosynthesis, sedoheptulose-7P => GDP-DDmanHep (module M01028, partly present)
1) Sedoheptulose 7-phosphate <=> D-glycero-alpha-D-manno-Heptose 7-phosphate (R09769, EC 5.3.1.28). Catalysed by D-sedoheptulose 7-phosphate isomerase: gmhA.
2) D-glycero-alpha-D-manno-Heptose 7-phosphate => D-glycero-alpha-D-manno-Heptose 1,7-bisphosphate. Reaction R09770.
3) D-glycero-alpha-D-manno-Heptose 1,7-bisphosphate => D-glycero-alpha-D-manno-Heptose 1-phosphate. D-glycero-alpha-D-manno-Heptose 1,7-bisphosphate + H2O <=> D-glycero-alpha-D-manno-Heptose 1-phosphate + Orthophosphate (R09771, EC 3.1.3.83). Catalysed by D-glycero-D-manno-heptose 1,7-bisphosphate phosphatase: AOB99_13230.
4) D-glycero-alpha-D-manno-Heptose 1-phosphate => GDP-D-glycero-alpha-D-manno-heptose. Reaction R09772.

## Further reactions
1,6-Anhydro-N-acetyl-beta-muramate => N-Acetylmuramic acid 6-phosphate. ATP + 1,6-Anhydro-N-acetyl-beta-muramate + H2O <=> ADP + N-Acetylmuramic acid 6-phosphate (R12755, EC 2.7.1.170). Catalysed by anhydro-N-acetylmuramic acid kinase: anmK (AOB99_08870).
N-Acetyl-D-glucosamine => N-Acetyl-D-glucosamine 6-phosphate. ATP + N-Acetyl-D-glucosamine <=> ADP + N-Acetyl-D-glucosamine 6-phosphate (R01201, EC 2.7.1.59). Catalysed by N-acetylglucosamine kinase: AOB99_16950.
UDP-glucuronate <=> UDP-D-galacturonate (R01385, EC 5.1.3.6). Catalysed by UDP-glucuronate 4-epimerase: AOB99_09365.
UDP-glucose <=> UDP-alpha-D-galactose (R00291, EC 5.1.3.2). Catalysed by UDP-glucose 4-epimerase: AOB99_11775.
alpha-D-Glucose 6-phosphate <=> D-Fructose 6-phosphate (R13199, EC 5.3.1.9). Catalysed by glucose-6-phosphate isomerase: pgi (AOB99_15005).
D-Fructose => D-Fructose 6-phosphate. ATP + D-Fructose <=> ADP + D-Fructose 6-phosphate (R00760, EC 2.7.1.4). Catalysed by fructokinase: AOB99_12865.

## Modules complete in this genome
CMP-KDO biosynthesis, ribulose-5P => CMP-KDO (M00063)
ADP-LDmanHep biosynthesis, sedoheptulose-7P => ADP-LDmanHep (M00064)
Und-P-alpha-L-Ara4N biosynthesis, UDP-Glc => UDP-L-Ara4FN => Und-P-alpha-L-Ara4N (M00761)
UDP-Gal biosynthesis, Gal => UDP-Gal (M00554)
UDP-GlcNAc biosynthesis, prokaryotes, Fru-6P => UDP-GlcNAc (M00909)
UDP-MurNAc biosynthesis, Fru-6P => UDP-MurNAc (M00995)
UDP-GlcA/GalA biosynthesis, UDP-Glc => UDP-GlcA => UDP-GalA (M00999)
UDP-ManNAcA biosynthesis, UDP-GlcNAc => UDP-ManNAcA (M01014)
dTDP-D-Fuc4NAc biosynthesis, Glc-1P => dTDP-D-Fuc4NAc (M01025)
